lane122s000601_bin.7.o (franciscozorrilla/soil_auxo): Carbohydrates and related molecules
Organism: an organism or community that the file does not name
8 reactions and 3 genes.
The model file names no subsystems; reactions are grouped by the subsystem or pathway that their identifiers have in BiGG, VMH, KEGG or MetaCyc, so a group may be only a fragment of its pathway.

1. Aldehyde dehydrogenase  propanal  NAD
   H2O + NAD+ + Propanal → 2 H+ + NADH + Propionate (n-C3:0)  (cytosol)
   Genes: k141_622255_flag_1_multi_3_0000_len_6542_3

2. Aldehyde dehydrogenase  aminoacetaldehyde  NAD
   Aminoacetaldehyde C2H5NO + H2O + NAD+ → Glycine + 2 H+ + NADH  (cytosol)
   Genes: k141_622255_flag_1_multi_3_0000_len_6542_3

3. Aldehyde dehydrogenase  methylmalonate semialdehyde  NAD
   H2O + S Methylmalonate semialdehyde + NAD+ → 2 H+ + Methylmalonate + NADH  (cytosol)
   Genes: k141_622255_flag_1_multi_3_0000_len_6542_3

4. Aldehyde dehydrogenase  pentanal  NAD, EC 1.2.1.19, 1.2.1.24, 1.2.1.3
   H2O + NAD+ + Pentanal → 2 H+ + NADH + Pentanoate  (cytosol)
   Genes: k141_622255_flag_1_multi_3_0000_len_6542_3

5. Aldehyde dehydrogenase  hexanal  NAD, EC 1.2.1.3, 1.2.1.36, 1.2.1.48, 1.2.1.5
   H2O + Hexanal + NAD+ → 2 H+ + Hexanoate (n-C6:0) + NADH  (cytosol)
   Genes: k141_622255_flag_1_multi_3_0000_len_6542_3

6. Arabinose reductase, EC 1.1.1.2, 1.1.1.21
   L-Arabinose + H+ + NADPH ⇌ L Arabinitol + NADP+  (cytosol)
   Genes: k141_441456_flag_1_multi_1_0000_len_2504_3

7. Glyoxalate carboligase, EC 4.1.1.47
   2 Glyoxylate + H+ → 2 Hydroxy 3 oxopropanoate + CO2  (cytosol)
   Genes: k141_18749_flag_1_multi_3_0000_len_3060_1

8. 2 hydroxy 3 oxopropionate reductase  NAD, EC 1.1.1.60
   (R)-Glycerate + NAD+ ⇌ 2 Hydroxy 3 oxopropanoate + H+ + NADH  (cytosol)

Genes: k141_622255_flag_1_multi_3_0000_len_6542_3, k141_441456_flag_1_multi_1_0000_len_2504_3, k141_18749_flag_1_multi_3_0000_len_3060_1